Histidine metabolism in Acinetobacter baumannii Naval 57
Subsystem of AGORA2 Acinetobacter baumannii Naval 57, a genome-scale metabolic model of Acinetobacter baumannii Naval 57, version 2.01. It holds 17 reactions and 21 genes.

1. ATP phosphoribosyltransferase, EC 2.4.2.17
   ATP + 5-Phospho-alpha-D-ribose 1-diphosphate => Diphosphate + 1-(5-Phosphoribosyl)-ATP  (cytosol)
   Genes: 903927.3.1090_1.peg or 903927.3.3291_2.peg

2. phosphoribosyl-ATP pyrophosphatase, EC 3.6.1.31
   H2O + 1-(5-Phosphoribosyl)-ATP => H+ + Diphosphate + 1-(5-Phosphoribosyl)-AMP  (cytosol)
   Genes: 903927.3.3021_5_4.peg

3. phosphoribosyl-AMP cyclohydrolase, EC 3.5.4.19
   H2O + 1-(5-Phosphoribosyl)-AMP => 1-(5-Phosphoribosyl)-5-[(5-phosphoribosylamino)methylideneamino]imidazole-4-carboxamide  (cytosol)
   Genes: 903927.3.3021_5_4.peg

4. 1-(5-phosphoribosyl)-5-[(5-phosphoribosylamino)methylideneamino)imidazole-4-carboxamide isomerase, EC 5.3.1.16
   1-(5-Phosphoribosyl)-5-[(5-phosphoribosylamino)methylideneamino]imidazole-4-carboxamide <=> 5-[(5-phospho-1-deoxyribulos-1-ylamino)methylideneamino]-1-(5-phosphoribosyl)imidazole-4-carboxamide  (cytosol)
   Genes: 903927.3.3606_6.peg

5. Imidazole-glycerol-3-phosphate synthase, EC 2.4.2.-
   L-glutamine + 5-[(5-phospho-1-deoxyribulos-1-ylamino)methylideneamino]-1-(5-phosphoribosyl)imidazole-4-carboxamide => 5-Amino-1-(5-Phospho-D-ribosyl)imidazole-4-carboxamide + D-erythro-1-(Imidazol-4-yl)glycerol 3-phosphate + L-glutamate + H+  (cytosol)
   Genes: 903927.3.3603_7.peg

6. imidazoleglycerol-phosphate dehydratase, EC 4.2.1.19
   D-erythro-1-(Imidazol-4-yl)glycerol 3-phosphate => H2O + 3-(Imidazol-4-yl)-2-oxopropyl phosphate  (cytosol)
   Genes: 903927.3.3602_8.peg

7. Histidinol-phosphate aminotransferase (EC 2.6.1.9)
   2-Oxoglutarate + L-Histidinol phosphate <=> L-glutamate + 3-(Imidazol-4-yl)-2-oxopropyl phosphate  (cytosol)
   Genes: 903927.3.1088_9.peg

8. histidinol-phosphatase, EC 3.1.3.15
   H2O + L-Histidinol phosphate => L-Histidinol + phosphate  (cytosol)

9. histidinol dehydrogenase, EC 1.1.1.23
   H2O + L-Histidinol + 2 NAD+ => 3 H+ + L-histidine + 2 NADH  (cytosol)
   Genes: 903927.3.1089_15.peg

10. Histidase, EC 4.3.1.3
   L-histidine => Ammonium + Urocanate  (cytosol)
   Genes: ACINNAV57_RS11500

11. Urocanase, EC 4.2.1.49
   H2O + Urocanate => 4-Imidazolone-5-propanoate  (cytosol)
   Genes: ACINNAV57_RS11505

12. Imidazolonepropionase, EC 3.5.2.7
   4-Imidazolone-5-propanoate + H2O => N-Formimidoyl-L-glutamate + H+  (cytosol)
   Genes: ACINNAV57_RS11490

13. formimidoylglutamase, EC 3.5.3.8
   N-Formimidoyl-L-glutamate + H2O + H+ => Formamide + L-glutamate  (cytosol)
   Genes: ACINNAV57_RS11485

14. L-histidinol:NAD+ oxidoreductase
   L-Histidinol + NAD+ <=> H+ + L-Histidinal + NADH  (cytosol)
   Genes: ACINNAV57_RS10215

15. L-histidinal:NAD+ oxidoreductase
   H2O + L-Histidinal + NAD+ => 2 H+ + L-histidine + NADH  (cytosol)
   Genes: ACINNAV57_RS10215

16. Imidazole Acetaldeyde Dehydrogenase, EC 1.2.1.3
   H2O + imidazole-4-acetaldehyde + NAD+ => 2 H+ + imidazol-4-ylacetate + NADH  (cytosol)
   Genes: ACINNAV57_RS19395 or ACINNAV57_RS17035 or ACINNAV57_RS15615 or ACINNAV57_RS06995 or ACINNAV57_RS09830 or ACINNAV57_RS14450

17. iad[c] amidohydrolase, EC 3.5.1.4
   H2O + Indole-3-acetamide => indole-3-acetate + Ammonium  (cytosol)
   Genes: ACINNAV57_RS16505 or ACINNAV57_RS11785

Genes: 903927.3.1090_1.peg, 903927.3.3291_2.peg, ACINNAV57_RS11485, ACINNAV57_RS11500, 903927.3.1089_15.peg, ACINNAV57_RS10215, 903927.3.1088_9.peg, 903927.3.3603_7.peg, 903927.3.3602_8.peg, ACINNAV57_RS19395, ACINNAV57_RS17035, ACINNAV57_RS15615, ACINNAV57_RS06995, ACINNAV57_RS09830, ACINNAV57_RS14450, ACINNAV57_RS16505, ACINNAV57_RS11785, ACINNAV57_RS11490, 903927.3.3021_5_4.peg, 903927.3.3606_6.peg, ACINNAV57_RS11505